# Cardiolipin Biosynthesis CL(18:2(9Z,12Z)/20:3(11Z,14Z,17Z)/20:3(11Z,14Z,17Z)/18:0) (PW338131)

Organism: Mus musculus
Category: Metabolic
Propagated by homology from PW249901

## Reactions among these elements
1. Dihydroxyacetone phosphate + NADH => Glycerol 3-phosphate + NAD; enzyme: Glycerol-3-phosphate dehydrogenase [NAD(+)], cytoplasmic (Gpd1)
2. Linoleoyl-CoA + Glycerol 3-phosphate => Coenzyme A + LysoPA(18:2(9Z,12Z)/0:0); enzyme: Glycerol-3-phosphate acyltransferase (Gpam), glycerol-3-phosphate acyltransferase

## Proteins
Glycerol-3-phosphate dehydrogenase [NAD(+)], cytoplasmic (Gpd1, P13707); Glycerol-3-phosphate dehydrogenase [NAD(+)], cytoplasmic (Gpd1, Q5DTS5); 1-Acyl-sn-glycerol-3-phosphate acyltransferase epsilon (Agpat5, Q9D1E8); 1-acyl-sn-glycerol-3-phosphate acyltransferase epsilon (Agpat5, Q8CGN6); Phosphatidate cytidylyltransferase 2 (Cds2, Q99L43); Phosphatidate cytidylyltransferase 2 (Cds2, Q6NSU1); CDP-diacylglycerol--glycerol-3-phosphate 3-phosphatidyltransferase, mitochondrial (Pgs1, Q8BHF7); CDP-diacylglycerol--glycerol-3-phosphate 3-phosphatidyltransferase, mitochondrial (Pgs1, Q8R4R7); Phosphatidylglycerophosphatase and protein-tyrosine phosphatase 1 (Ptpmt1, Q66GT5); Phosphatidylglycerophosphatase and protein-tyrosine phosphatase 1 (Ptpmt1, Q9D622); Glycerol-3-phosphate acyltransferase; Cardiolipin synthase

## Genes in the diagram
Gpam, Crls1

## Metabolites
Coenzyme A; Cytidine monophosphate; Cytidine triphosphate; Dihydroxyacetone phosphate; Eicosatrienoyl-CoA; Glycerol 3-phosphate; Hydrogen Ion; Linoleoyl-CoA; LysoPA(18:2(9Z,12Z)/0:0); NAD; NADH; PG(16:0/16:0); Phosphate; Pyrophosphate; Water

## Description
Cardiolipin (CL) is an important component of the inner mitochondrial membrane where it constitutes about 20% of the total lipid composition. It is essential for the optimal function of numerous enzymes that are involved in mitochondrial energy metabolism (Wikipedia). Cardiolipin biosynthesis occurs mainly in the mitochondria, but there also exists an alternative synthesis route for CDP-diacylglycerol that takes place in the endoplasmic reticulum. This second route may supplement this pathway. All membrane-localized enzymes are coloured dark green in the image. First, dihydroxyacetone phosphate (or glycerone phosphate) from glycolysis is used by the cytosolic enzyme glycerol-3-phosphate dehydrogenase [NAD(+)] to synthesize sn-glycerol 3-phosphate. Second, the mitochondrial outer membrane enzyme glycerol-3-phosphate acyltransferase esterifies an acyl-group to the sn-1 position of sn-glycerol 3-phosphate to form 1-acyl-sn-glycerol 3-phosphate (lysophosphatidic acid or LPA). Third, the enzyme 1-acyl-sn-glycerol-3-phosphate acyltransferase converts LPA into phosphatidic acid (PA or 1,2-diacyl-sn-glycerol 3-phosphate) by esterifying an acyl-group to the sn-2 position of the glycerol backbone. PA is then transferred to the inner mitochondrial membrane to continue cardiolipin synthesis. Fourth, magnesium-dependent phosphatidate cytidylyltransferase catalyzes the conversion of PA into CDP-diacylglycerol. Fifth, CDP-diacylglycerol--glycerol-3-phosphate 3-phosphatidyltransferase synthesizes phosphatidylglycerophosphate (PGP). Sixth, phosphatidylglycerophosphatase and protein-tyrosine phosphatase dephosphorylates PGP to form phosphatidylglycerol (PG). Last, cardiolipin synthase catalyzes the synthesis of cardiolipin by transferring a phosphatidyl group from a second CDP-diacylglycerol to PG. It requires a divalent metal cation cofactor.